Staphylococcus aureus subsp. aureus MW2 SEED model (ModelSEED/ProjectNotebooks): NAD and NADP cofactor biosynthesis global
Organism: Staphylococcus aureus subsp. aureus MW2
6 reactions and 6 genes.

1. ADPribose ribophosphohydrolase (rxn00775), EC 3.6.1.13
   H2O + ADPribose -> AMP + ribose-5-phosphate  (cytosol)
   Genes: peg.1453

2. ATP:nicotinamide-nucleotide adenylyltransferase (rxn02155), EC 2.7.7.1
   ATP + Nicotinate ribonucleotide <-> PPi + Deamido-NAD  (cytosol)
   Genes: peg.1545

3. Deamino-NAD+:ammonia ligase (AMP-forming) (rxn00138), EC 6.3.1.5
   ATP + NH3 + Deamido-NAD -> NAD + PPi + AMP  (cytosol)
   Genes: peg.1853

4. Nicotinamide amidohydrolase (rxn00938), EC 3.5.1.19
   H2O + Nicotinamide -> NH3 + Niacin  (cytosol)
   Genes: peg.1859

5. Nicotinate D-ribonucleotide:pyrophosphate phosphoribosyltransferase (rxn01265), EC 2.4.2.11
   PPi + Nicotinate ribonucleotide <-> H+ + PRPP + Niacin  (cytosol)
   Genes: peg.1854

6. ATP:NAD+ 2'-phosphotransferase (rxn00077), EC 2.7.1.23
   ATP + NAD <-> NADP + ADP  (cytosol)
   Genes: peg.888